One subsystem of Model Exported from COBRA Toolbox (hongzhonglu/yeast_GEM_multi_omics_analysis), a genome-scale metabolic model of Saccharomyces cerevisiae S288C: 15 reactions and 12 genes.

reaction | equation | compartment | EC | gene rule | PMID
aldehyde dehydrogenase (indole-3-acetaldehyde, NAD) | H2O + indol-3-ylacetaldehyde + NAD → 2 H+ + indole-3-acetate + NADH | cytoplasm | - | ALD4 | -
aldehyde dehydrogenase (indole-3-acetaldehyde, NADP) | H2O + indol-3-ylacetaldehyde + NADP(+) → 2 H+ + indole-3-acetate + NADPH | cytoplasm | - | ALD5 or ALD4 | -
indole-3-pyruvate decarboxylase | H+ + indole-3-pyruvate → CO2 + indol-3-ylacetaldehyde | cytoplasm | - | PDC6 or PDC1 or PDC5 | -
aldehyde dehydrogenase (indole-3-acetaldehyde, NADP) | H2O + indol-3-ylacetaldehyde + NADP(+) → 2 H+ + indole-3-acetate + NADPH | cytoplasm | - | ALD6 | -
L-tryptophan:oxygen 2,3-oxidoreductase (decyclizing) | L-tryptophan + oxygen → N-formyl-L-kynurenine | cytoplasm | - | BNA2 | -
N-formyl-L-kynurenine amidohydrolase | H2O + N-formyl-L-kynurenine → formate + H+ + L-kynurenine | cytoplasm | - | BNA7 | -
kynureninase | H2O + L-kynurenine → anthranilate + H+ + L-alanine | cytoplasm | - | BNA5 | -
kynurenine aminotransferase | L-kynurenine + pyruvate ⇌ H2O + L-alanine + kynurenic acid | cytoplasm | - | BNA3 | -
spontaneous kynurenic acid to quinaldic acid | 2 H+ + NADPH + kynurenic acid → H2O + NADP(+) + quinaldic acid | cytoplasm | - | - | -
kynurenine 3-monooxygenase | H+ + L-kynurenine + NADPH + oxygen → 3-hydroxy-L-kynurenine + H2O + NADP(+) | cytoplasm | - | BNA4 | -
3-hydroxy-L-kynurenine hydrolase | 3-hydroxy-L-kynurenine + H2O → 3-hydroxyanthranilate + H+ + L-alanine | cytoplasm | - | BNA5 | -
3-hydroxyanthranilate 3,4-dioxygenase | 3-hydroxyanthranilate + oxygen → 2-amino-3-carboxymuconate-6-semialdehyde | cytoplasm | - | BNA1 | -
spontaneous 2-amino-3-carboxymuconate-6-semialdehyde to quinolinate | 2-amino-3-carboxymuconate-6-semialdehyde → H+ + H2O + quinolinate | cytoplasm | - | - | -
3-hydroxykynurenine aminotransferase (2-oxoglutarate) | 2-oxoglutarate + 3-hydroxy-L-kynurenine → H2O + L-glutamate + xanthurenate | cytoplasm | - | BNA3 | -
kynurenine aminotransferase (2-oxoglutarate) | 2-oxoglutarate + L-kynurenine → L-glutamate + 4-(2-aminophenyl)-2,4-dioxobutanoate | cytoplasm | - | BNA3 | -

Genes: BNA5, BNA1, ALD4, ALD6, ALD5, PDC6, PDC1, PDC5, BNA4, BNA2, BNA7, BNA3

Subsystem: Tryptophan metabolism